Glyoxylate and dicarboxylate metabolism in Eggerthia catenaformis OT 569 = DSM 20559
Subsystem of AGORA 1.03 Eggerthia catenaformis OT 569 = DSM 20559, a genome-scale metabolic model of Eggerthia catenaformis OT 569 = DSM 20559. It holds 7 reactions and 9 genes.

1. Glycoaldehyde:CO2 ligase (GCALDL)
   carbon dioxide + glycolaldehyde → proton + 3-hydroxypyruvate  (cytosol)
   Genes: g.32469.CDS.316 or g.32469.CDS.384

2. Glyoxylate Oxidase (GLXO1)
   glyoxylate + Water + Nicotinamide adenine dinucleotide → 2 proton + Nicotinamide adenine dinucleotide - reduced + oxalate(2-)  (cytosol)
   Genes: g.32469.CDS.839

3. Phosphoglycolate Phosphatase (PGLYCP), EC 3.1.3.18
   2-phosphonatoglycolate(3-) + Water → glycolate + hydrogenphosphate  (cytosol)
   Genes: g.32469.CDS.1029 or g.32469.CDS.1764

4. L(+)-tartrate dehydratase (TARTD), EC 4.2.1.32
   L-tartrate → Water + Oxaloacetate  (cytosol)
   Genes: g.32469.CDS.501 or g.32469.CDS.142

5. tartronate semialdehyde reductase (TRSARr), EC 1.1.1, 1.1.1.60
   2-Hydroxy-3-oxopropanoate + proton + Nicotinamide adenine dinucleotide - reduced ⇌ D-glycerate + Nicotinamide adenine dinucleotide  (cytosol)
   Genes: g.32469.CDS.902 or g.32469.CDS.902

6. Glycerate Kinase (GLYCK2), EC 2.7.1.165, 2.7.1.31
   ATP + D-glycerate → D-Glycerate 2-phosphate + ADP + proton  (cytosol)
   Genes: g.32469.CDS.498

7. tartronate semialdehyde reductase, NADP (TRSARry)
   2-Hydroxy-3-oxopropanoate + proton + Nicotinamide adenine dinucleotide phosphate - reduced → D-glycerate + Nicotinamide adenine dinucleotide phosphate  (cytosol)
   Genes: g.32469.CDS.902 or g.32469.CDS.902

Genes: g.32469.CDS.316, g.32469.CDS.384, g.32469.CDS.839, g.32469.CDS.498, g.32469.CDS.1029, g.32469.CDS.1764, g.32469.CDS.501, g.32469.CDS.142, g.32469.CDS.902